Lactobacillus plantarum strain RI-113 (Tjmoutinho/Lactobacillus): Galactose metabolism
Organism: Lactiplantibacillus plantarum
16 reactions and 21 genes.
The model file names no subsystems; reactions are grouped by the subsystem or pathway that their identifiers have in BiGG, VMH, KEGG or MetaCyc, so a group may be only a fragment of its pathway.

1. UDPglucose 4-epimerase (rxn00214_c), EC 5.1.3.2
   UDP-glucose ⇌ UDP-galactose  (cytosol)
   Genes: 1590_._384_._peg_._2021 or 1590_._384_._peg_._2874 or 1590_._384_._peg_._809

2. UDP-D-galactopyranose furanomutase (rxn00358_c), EC 5.4.99.9
   UDP-galactose ⇌ UDP-D-galacto-1,4-furanose  (cytosol)
   Genes: 1590_._384_._peg_._1561

3. UTP:alpha-D-galactose-1-phosphate uridylyltransferase (rxn00355_c), EC 2.7.7.10
   UTP + D-Galactose 1-phosphate ⇌ PPi + UDP-galactose  (cytosol)
   Genes: 1590_._384_._peg_._1070 or 1590_._384_._peg_._2875

4. D-Galactose 6-phosphate ketol-isomerase (rxn02318_c), EC 5.3.1.26
   6-Phospho-D-galactose ⇌ D-Tagatose 6-phosphate  (cytosol)
   Genes: 1590_._384_._peg_._2807

5. UTP:D-Tagatose 6-phosphate 1-phosphotransferase (rxn02316_c), EC 2.7.1.11
   UTP + D-Tagatose 6-phosphate ⇌ UDP + H+ + D-Tagatose 1,6-biphosphate  (cytosol)
   Genes: 1590_._384_._peg_._1457 or 1590_._384_._peg_._1752

6. CTP:D-Tagatose 6-phosphate 1-phosphotransferase (rxn02315_c), EC 2.7.1.11
   CTP + D-Tagatose 6-phosphate ⇌ H+ + CDP + D-Tagatose 1,6-biphosphate  (cytosol)
   Genes: 1590_._384_._peg_._1457 or 1590_._384_._peg_._1752

7. ATP:D-tagatose-6-phosphate 1-phosphotransferase (rxn02314_c), EC 2.7.1.11, 2.7.1.144, 2.7.1.56
   ATP + D-Tagatose 6-phosphate ⇌ ADP + H+ + D-Tagatose 1,6-biphosphate  (cytosol)
   Genes: 1590_._384_._peg_._818 or 1590_._384_._peg_._990 or (1590_._384_._peg_._1457 or 1590_._384_._peg_._1752) or (1590_._384_._peg_._2873 or 1590_._384_._peg_._3177)

8. ITP:D-Tagatose 6-phosphate 1-phosphotransferase (rxn02317_c), EC 2.7.1.11
   ITP + D-Tagatose 6-phosphate ⇌ H+ + IDP + D-Tagatose 1,6-biphosphate  (cytosol)
   Genes: 1590_._384_._peg_._1457 or 1590_._384_._peg_._1752

9. Galactitol-1-phosphate:NAD oxidoreductase (rxn03856_c), EC 1.1.1.-, 1.1.1.251
   NAD + Galactitol 1-phosphate ⇌ NADH + H+ + D-Tagatose 6-phosphate  (cytosol)
   Genes: 1590_._384_._peg_._2815 or 1590_._384_._peg_._2815

10. a-galactosidase (stachyose) (rxn02596_c), EC 3.2.1.22
   H2O + Stachyose → Galactose + Melitose  (cytosol)
   Genes: 1590_._384_._peg_._2870 or 1590_._384_._peg_._3181

11. melibiose galactohydrolase (rxn00817_c), EC 3.2.1.22
   H2O + Melibiose ⇌ D-Glucose + Galactose  (cytosol)
   Genes: 1590_._384_._peg_._2870 or 1590_._384_._peg_._3181

12. ATP:D-galactose 1-phosphotransferase (rxn00808_c), EC 2.7.1.6
   ATP + Galactose ⇌ ADP + H+ + D-Galactose 1-phosphate  (cytosol)
   Genes: 1590_._384_._peg_._2873 or 1590_._384_._peg_._3177

13. Raffinose galactohydrolase (rxn00818_c), EC 3.2.1.22
   H2O + Melitose → Sucrose + Galactose  (cytosol)
   Genes: 1590_._384_._peg_._2870 or 1590_._384_._peg_._3181

14. sucrose glucohydrolase (rxn00575_c), EC 3.2.1.10, 3.2.1.20, 3.2.1.48
   H2O + Sucrose → D-Glucose + D-Fructose  (cytosol)
   Genes: (1590_._384_._peg_._2525 or 1590_._384_._peg_._2528 or 1590_._384_._peg_._2542) or 1590_._384_._peg_._2741

15. 2-dehydro-3-deoxy-D-galactonate-6-phosphate D-glyceraldehyde-3-phosphate-lyase (pyruvate-forming) (rxn00783_c), EC 4.1.2.21, 4.1.2.55
   2-Dehydro-3-deoxy-D-galactonate 6-phosphate ⇌ Pyruvate + Glyceraldehyde3-phosphate  (cytosol)
   Genes: 1590_._384_._peg_._3024

16. rxn03838 (rxn03838_c), EC 3.2.1.22
   H2O + Manninotriose → Galactose + Melibiose  (cytosol)
   Genes: 1590_._384_._peg_._2870 or 1590_._384_._peg_._3181

Genes: 1590_._384_._peg_._1457, 1590_._384_._peg_._1752, 1590_._384_._peg_._818, 1590_._384_._peg_._990, 1590_._384_._peg_._2873, 1590_._384_._peg_._3177, 1590_._384_._peg_._2021, 1590_._384_._peg_._2874, 1590_._384_._peg_._809, 1590_._384_._peg_._2525, 1590_._384_._peg_._2528, 1590_._384_._peg_._2542, 1590_._384_._peg_._2741, 1590_._384_._peg_._1561, 1590_._384_._peg_._2807, 1590_._384_._peg_._2870, 1590_._384_._peg_._3181, 1590_._384_._peg_._2815, 1590_._384_._peg_._1070, 1590_._384_._peg_._2875, 1590_._384_._peg_._3024